One subsystem of Lactobacillus plantarum strain FBR6 (Tjmoutinho/Lactobacillus), a genome-scale metabolic model of Lactiplantibacillus plantarum: 7 reactions and 4 genes.
The model file names no subsystems; reactions are grouped by the subsystem or pathway that their identifiers have in BiGG, VMH, KEGG or MetaCyc, so a group may be only a fragment of its pathway.

reaction | equation | compartment | EC | gene rule | PMID
D-erythrose 4-phosphate:NAD+ oxidoreductase | H2O + NAD + D-Erythrose4-phosphate => NADH + 2 H+ + 4-Phosphoerythronate | cytosol | 1.2.1.72 | 1590_._198_._peg_._2854 | -
ATP:pyridoxal 5'-phosphotransferase | ATP + Pyridoxal <=> ADP + Pyridoxal phosphate + H+ | cytosol | 2.7.1.35 | 1590_._198_._peg_._1087 | -
O-Phospho-4-hydroxy-L-threonine phospho-lyase (adding water) | H2O + 4-(Phosphonooxy)-threonine => Phosphate + 4-Hydroxy-L-threonine | cytosol | 4.2.3.1 | 1590_._198_._peg_._856 | -
ATP:pyridoxine 5'-phosphotransferase | ATP + Pyridoxol <=> ADP + H+ + Pyridoxine phosphate | cytosol | 2.7.1.-, 2.7.1.35 | 1590_._198_._peg_._1087 | -
ATP:pyridoxal 5'-phosphotransferase | ATP + PM <=> ADP + H+ + Pyridoxamine phosphate | cytosol | 2.7.1.35 | 1590_._198_._peg_._1087 | -
O-Phospho-4-hydroxy-L-threonine:2-oxoglutarate aminotransferase | 2-Oxoglutarate + 4-(Phosphonooxy)-threonine <=> L-Glutamate + 2-Oxo-3-hydroxy-4-phosphobutanoate | cytosol | 2.6.1.52 | 1590_._198_._peg_._2187 | -
Pyridoxal 5-phosphate synthase | L-Glutamine + Glyceraldehyde3-phosphate + D-Ribulose5-phosphate => 3 H2O + Phosphate + Pyridoxal phosphate + L-Glutamate + H+ | cytosol | - | - | -

Subsystem: Vitamin B6 metabolism